Ubiquinone and other terpenoid-quinone biosynthesis in an organism or community that the file does not name
Subsystem of unknown_taxon_SEED_model (freiburgermsu/CommScores), a genome-scale metabolic model of an organism or community that the file does not name. It holds 18 reactions and 40 genes.
The model file names no subsystems; reactions are grouped by the subsystem or pathway that their identifiers have in BiGG, VMH, KEGG or MetaCyc, so a group may be only a fragment of its pathway.

1. L-Tyrosine:2-oxoglutarate aminotransferase, EC 2.6.1.1, 2.6.1.5, 2.6.1.57
   2-Oxoglutarate + L-Tyrosine <=> L-Glutamate + p-hydroxyphenylpyruvate  (cytosol)
   Genes: (BI_S3_assembly.RAST.CDS.123 or BI_S3_assembly.RAST.CDS.142 or BI_S3_assembly.RAST.CDS.2948 or BI_S3_assembly.RAST.CDS.2948_mRNA or BI_S3_assembly.RAST.CDS.3477 or BI_S3_assembly.RAST.CDS.3737 or BI_S3_assembly.RAST.CDS.3737_mRNA or BI_S3_assembly.RAST.CDS.736 or BI_S3_assembly.RAST.CDS.736_mRNA) or (BI_S3_assembly.RAST.CDS.3789 or BI_S3_assembly.RAST.CDS.3789_mRNA) or (BI_S3_assembly.RAST.CDS.2564 or BI_S3_assembly.RAST.CDS.2564_mRNA)

2. 4 Hydroxyphenylpyruvate oxygen oxidoreductase hydroxylating decarboxylating, EC 1.13.11.27
   O2 + p-hydroxyphenylpyruvate => CO2 + Homogentisate  (cytosol)
   Genes: BI_S3_assembly.RAST.CDS.1193 or BI_S3_assembly.RAST.CDS.1193_mRNA

3. chorismate pyruvate-lyase (4-hydroxybenzoate-forming), EC 4.1.3.40
   Chorismate => Pyruvate + 4-Hydroxybenzoate  (cytosol)
   Genes: BI_S3_assembly.RAST.CDS.3774 or BI_S3_assembly.RAST.CDS.3774_mRNA

4. solanesyl-diphosphate:4-hydroxybenzoate nonaprenyltransferase, EC 2.5.1.39
   4-Hydroxybenzoate + Solanesyl diphosphate => PPi + H+ + Nonaprenyl-4-hydroxybenzoate  (cytosol)
   Genes: BI_S3_assembly.RAST.CDS.3775 or BI_S3_assembly.RAST.CDS.3775_mRNA

5. all trans octaprenyl diphosphate 4 hydroxybenzoate 3 octaprenyltransferase, EC 2.5.1.-, 2.5.1.39
   4-Hydroxybenzoate + Farnesylfarnesylgeraniol => PPi + H+ + 3-Octaprenyl-4-hydroxybenzoate  (cytosol)
   Genes: BI_S3_assembly.RAST.CDS.3775 or BI_S3_assembly.RAST.CDS.3775_mRNA

6. 3 octaprenyl 4 hydroxybenzoate carboxy lyase, EC 4.1.1.-
   H+ + 3-Octaprenyl-4-hydroxybenzoate => CO2 + 2-Octaprenylphenol  (cytosol)
   Genes: (BI_S3_assembly.RAST.CDS.4277 or BI_S3_assembly.RAST.CDS.4277_mRNA) or BI_S3_assembly.RAST.CDS.4277

7. rxn03394, EC 1.14.13.-
   NADPH + O2 + H+ + 2-Octaprenylphenol => H2O + NADP + 2-Octaprenyl-6-hydroxyphenol  (cytosol)
   Genes: BI_S3_assembly.RAST.CDS.2308

8. S adenosyl L methionine 3 all trans octaprenylbenzene 1 2 diol 2 O methyltransferase, EC 2.1.1.222
   S-Adenosyl-L-methionine + 2-Octaprenyl-6-hydroxyphenol <=> S-Adenosyl-homocysteine + H+ + 2-Octaprenyl-6-methoxyphenol  (cytosol)
   Genes: BI_S3_assembly.RAST.CDS.2358 or BI_S3_assembly.RAST.CDS.2358

9. 3-demethylubiquinone-9 3-o-methyltransferase, EC 2.1.1.64
   S-Adenosyl-L-methionine + 2-Octaprenyl-3-methyl-5-hydroxy-6-methoxy-1,4-benzoquinone <=> S-Adenosyl-homocysteine + H+ + Ubiquinone-8  (cytosol)
   Genes: BI_S3_assembly.RAST.CDS.2358

10. rxn03396, EC 1.14.13.-
   NADPH + O2 + 2-Octaprenyl-6-methoxyphenol => H2O + NADP + H+ + 2-Octaprenyl-6-methoxy-1,4-benzoquinone  (cytosol)
   Genes: BI_S3_assembly.RAST.CDS.2307 or BI_S3_assembly.RAST.CDS.2307_mRNA

11. rxn03397_c0, EC 2.1.1.201
   S-Adenosyl-L-methionine + 2-Octaprenyl-6-methoxy-1,4-benzoquinone => S-Adenosyl-homocysteine + H+ + 2-Octaprenyl-3-methyl-6-methoxy-1,4-benzoquinone  (cytosol)
   Genes: BI_S3_assembly.RAST.CDS.4268

12. 2 Octaprenyl 3 methyl 6 methoxy 1 4 benzoquinone NADPH2 oxygen oxidoreductase, EC 1.14.13.-
   NADPH + O2 + H+ + 2-Octaprenyl-3-methyl-6-methoxy-1,4-benzoquinone => H2O + NADP + 2-Octaprenyl-3-methyl-5-hydroxy-6-methoxy-1,4-benzoquinone  (cytosol)
   Genes: BI_S3_assembly.RAST.CDS.410 or BI_S3_assembly.RAST.CDS.410_mRNA

13. Chorismate hydroxymutase, EC 5.4.4.2, 5.4.99.6
   Chorismate <=> Isochorismate  (cytosol)
   Genes: BI_S3_assembly.RAST.CDS.2336 or BI_S3_assembly.RAST.CDS.331 or (BI_S3_assembly.RAST.CDS.2336 or BI_S3_assembly.RAST.CDS.331) or BI_S3_assembly.RAST.CDS.331

14. 2 succinyl 5 enolpyruvyl 6 hydroxy 3 cyclohexene 1 carboxylate synthase, EC 2.2.1.9
   2-Oxoglutarate + H+ + Isochorismate => CO2 + 2-Succinyl-5-enolpyruvyl-6-hydroxy-3-cyclohexene-1-carboxylate  (cytosol)
   Genes: BI_S3_assembly.RAST.CDS.2337 or BI_S3_assembly.RAST.CDS.2337_mRNA

15. 2-succinyl-6-hydroxy-2,4-cyclohexadiene-1-carboxylate synthase, EC 4.2.99.20
   2-Succinyl-5-enolpyruvyl-6-hydroxy-3-cyclohexene-1-carboxylate => Pyruvate + SHCHC  (cytosol)
   Genes: BI_S3_assembly.RAST.CDS.2338 or BI_S3_assembly.RAST.CDS.2338_mRNA

16. 1R 6R 6 hydroxy 2 succinylcyclohexa 2 4 diene 1 carboxylate hydrolyase 2 succinylbenzoate forming, EC 4.2.1.113
   SHCHC => H2O + Succinylbenzoate  (cytosol)
   Genes: BI_S3_assembly.RAST.CDS.2340 or BI_S3_assembly.RAST.CDS.2340_mRNA

17. O-Succinylbenzoate:CoA ligase (AMP-forming), EC 6.2.1.26
   ATP + CoA + Succinylbenzoate => PPi + AMP + H+ + Succinylbenzoyl-CoA  (cytosol)
   Genes: BI_S3_assembly.RAST.CDS.2341 or BI_S3_assembly.RAST.CDS.2341_mRNA

18. 4 2 carboxyphenyl 4 oxobutanoyl CoA dehydratase cyclizing, EC 4.1.3.36
   H+ + Succinylbenzoyl-CoA => H2O + 1,4-Dihydroxy-2-naphthoyl-CoA  (cytosol)
   Genes: BI_S3_assembly.RAST.CDS.2339 or BI_S3_assembly.RAST.CDS.2339_mRNA

Genes: BI_S3_assembly.RAST.CDS.2358, BI_S3_assembly.RAST.CDS.3775, BI_S3_assembly.RAST.CDS.3775_mRNA, BI_S3_assembly.RAST.CDS.4268, BI_S3_assembly.RAST.CDS.2338, BI_S3_assembly.RAST.CDS.2338_mRNA, BI_S3_assembly.RAST.CDS.123, BI_S3_assembly.RAST.CDS.142, BI_S3_assembly.RAST.CDS.2948, BI_S3_assembly.RAST.CDS.2948_mRNA, BI_S3_assembly.RAST.CDS.3477, BI_S3_assembly.RAST.CDS.3737, BI_S3_assembly.RAST.CDS.3737_mRNA, BI_S3_assembly.RAST.CDS.736, BI_S3_assembly.RAST.CDS.736_mRNA, BI_S3_assembly.RAST.CDS.3789, BI_S3_assembly.RAST.CDS.3789_mRNA, BI_S3_assembly.RAST.CDS.2564, BI_S3_assembly.RAST.CDS.2564_mRNA, BI_S3_assembly.RAST.CDS.3774, BI_S3_assembly.RAST.CDS.3774_mRNA, BI_S3_assembly.RAST.CDS.410, BI_S3_assembly.RAST.CDS.410_mRNA, BI_S3_assembly.RAST.CDS.1193, BI_S3_assembly.RAST.CDS.1193_mRNA, BI_S3_assembly.RAST.CDS.4277, BI_S3_assembly.RAST.CDS.4277_mRNA, BI_S3_assembly.RAST.CDS.2337, BI_S3_assembly.RAST.CDS.2337_mRNA, BI_S3_assembly.RAST.CDS.2339, BI_S3_assembly.RAST.CDS.2339_mRNA, BI_S3_assembly.RAST.CDS.2308, BI_S3_assembly.RAST.CDS.2341, BI_S3_assembly.RAST.CDS.2341_mRNA, BI_S3_assembly.RAST.CDS.2336, BI_S3_assembly.RAST.CDS.331, BI_S3_assembly.RAST.CDS.2340, BI_S3_assembly.RAST.CDS.2340_mRNA, BI_S3_assembly.RAST.CDS.2307, BI_S3_assembly.RAST.CDS.2307_mRNA